A KEGG organism pathway
Organism: Rhodococcus sp. WB9 (Prokaryotes > Bacteria > Actinomycetota > Rhodococcus)
Derived from the reference map by orthology, which does not show that the pathway is active here.

## Reactions
- 1D-myo-Inositol 3-phosphate => myo-Inositol. 1D-myo-Inositol 3-phosphate + H2O <=> myo-Inositol + Orthophosphate (R01187, EC 3.1.3.25). Catalysed by myo-inositol-1(or 4)-monophosphatase: FND50_16350, FND50_23095.
- Inositol 1-phosphate => myo-Inositol. Inositol 1-phosphate + H2O <=> myo-Inositol + Orthophosphate (R01185, EC 3.1.3.25). Catalysed by myo-inositol-1(or 4)-monophosphatase: FND50_16350, FND50_23095.
- 1D-myo-Inositol 3-phosphate => 1-Phosphatidyl-1D-myo-inositol 3-phosphate. 1D-myo-Inositol 3-phosphate + CDP-diacylglycerol <=> 1-Phosphatidyl-1D-myo-inositol 3-phosphate + CMP (R13328, EC 2.7.8.-). Catalysed by phosphatidylinositol phosphate synthase: FND50_16635.
- myo-Inositol 4-phosphate => myo-Inositol. myo-Inositol 4-phosphate + H2O <=> myo-Inositol + Orthophosphate (R01186, EC 3.1.3.25). Catalysed by myo-inositol-1(or 4)-monophosphatase: FND50_16350, FND50_23095.
- D-Glucose 6-phosphate <=> 1D-myo-Inositol 3-phosphate (R07324, EC 5.5.1.4). Catalysed by myo-inositol-1-phosphate synthase: FND50_35540.

## Other genes on the map
- FND50_30685: phospholipase

The pathway described above: Inositol phosphate metabolism - Rhodococcus sp. WB9
KEGG pathway rhwb00562
Class: Metabolism > Carbohydrate metabolism
